AGORA2 Salmonella enterica subsp enterica serovar Agona str 45 E 09: Glycerophospholipid metabolism (part 2 of 2)
Organism: Salmonella enterica subsp enterica serovar Agona str 45 E 09
206 reactions and 66 genes.

106. isotetradecanoyl-glycerol-3-phosphate O-acyltransferase, EC 2.3.1.15
   Glycerol 3-phosphate + H+ + fa1coa,Iso-C14:0 CoA Isotetradecanoyl-CoA => 1-isotetradecanoyl-sn-glycerol 3-phosphate (12-methyl-tridecanoyl, iso-C14) + CoA  (cytosol)
   Genes: (WP_001272784.1 or SA45_RS24730) or (SA45_RS15830 and SA45_RS24545)

107. isotetradecanoyl-1-acylglycerol-3-phosphate O-acyltransferase, EC 2.3.1.51
   1-isotetradecanoyl-sn-glycerol 3-phosphate (12-methyl-tridecanoyl, iso-C14) + fa1coa,Iso-C14:0 CoA Isotetradecanoyl-CoA => CoA + H+ + 1,2-diisotetradecanoyl-sn-glycerol 3-phosphate (12-methyl-tridecanoyl, iso-C14)  (cytosol)
   Genes: SA45_RS26275 or WP_000965730.1

108. isotetradecanoyl-phosphatidate cytidylyltransferase, EC 2.7.7.41
   CTP + H+ + 1,2-diisotetradecanoyl-sn-glycerol 3-phosphate (12-methyl-tridecanoyl, iso-C14) => CDP-1,2-diisotetradecanoylglycerol (12-methyl-tridecanoyl, iso-C14) + Diphosphate  (cytosol)
   Genes: SA45_RS23740 or WP_000922422.1

109. isotetradecanoyl-CDPdiacylglycerolsn-glycerol-3-phosphate 3-phosphatidyltransferase, EC 2.7.8.5
   CDP-1,2-diisotetradecanoylglycerol (12-methyl-tridecanoyl, iso-C14) + Glycerol 3-phosphate => CMP + H+ + Phosphatidylglycerophosphate (12-methyltridecanoyl, iso-C14)  (cytosol)
   Genes: WP_001160192.1 or SA45_RS10485

110. isotetradecanoyl-Phosphatidylglycerophosphate phosphohydrolase, EC 3.1.3.27
   H2O + Phosphatidylglycerophosphate (12-methyltridecanoyl, iso-C14) => Phosphatidylglycerol (12-methyltridecanoyl, iso-C14) + phosphate  (cytosol)
   Genes: (WP_000154063.1 or SA45_RS20825) or (WP_000948651.1 or SA45_RS14135)

111. isotetradecanoyl-CDPdiacylglycerol-serine O-phosphatidyltransferase, EC 2.7.8.8
   CDP-1,2-diisotetradecanoylglycerol (12-methyl-tridecanoyl, iso-C14) + L-serine => CMP + H+ + Phosphatidylserine (12-methyl-tridecanoyl, iso-C14)  (cytosol)
   Genes: SA45_RS25210

112. isotetradecanoyl-phosphatidylserine decarboxylase, EC 4.1.1.65
   H+ + Phosphatidylserine (12-methyl-tridecanoyl, iso-C14) => CO2 + Phosphatidylethanolamine (12-methyl-tridecanoyl, iso-C14)  (cytosol)
   Genes: SA45_RS14550

113. isopentadecanoyl-glycerol-3-phosphate O-acyltransferase, EC 2.3.1.15
   Glycerol 3-phosphate + H+ + fa3coa,Iso-C15:0 CoA Isopentadecanoyl-CoA => 1-isopentadecanoyl-sn-glycerol 3-phosphate (13-methyl-tetradecanoyl, iso-C15) + CoA  (cytosol)
   Genes: (WP_001272784.1 or SA45_RS24730) or (SA45_RS24545 and SA45_RS15830)

114. isopentadecanoyl-1-acylglycerol-3-phosphate O-acyltransferase, EC 2.3.1.51
   1-isopentadecanoyl-sn-glycerol 3-phosphate (13-methyl-tetradecanoyl, iso-C15) + fa3coa,Iso-C15:0 CoA Isopentadecanoyl-CoA => CoA + H+ + 1,2-diisopentadecanoyl-sn-glycerol 3-phosphate (13-methyl-tetradecanoyl, iso-C15)  (cytosol)
   Genes: SA45_RS26275 or WP_000965730.1

115. isopentadecanoyl-phosphatidate cytidylyltransferase, EC 2.7.7.41
   CTP + H+ + 1,2-diisopentadecanoyl-sn-glycerol 3-phosphate (13-methyl-tetradecanoyl, iso-C15) => CDP-1,2-diisopentadecanoylglycerol (13-methyl-tetradecanoyl, iso-C15) + Diphosphate  (cytosol)
   Genes: WP_000922422.1 or SA45_RS23740

116. isopentadecanoyl-CDPdiacylglycerolsn-glycerol-3-phosphate 3-phosphatidyltransferase, EC 2.7.8.5
   CDP-1,2-diisopentadecanoylglycerol (13-methyl-tetradecanoyl, iso-C15) + Glycerol 3-phosphate => CMP + H+ + Phosphatidylglycerophosphate (13-methyltetradecanoyl, iso-C15)  (cytosol)
   Genes: WP_001160192.1 or SA45_RS10485

117. isopentadecanoyl-Phosphatidylglycerophosphate phosphohydrolase, EC 3.1.3.27
   H2O + Phosphatidylglycerophosphate (13-methyltetradecanoyl, iso-C15) => Phosphatidylglycerol (13-methyltetradecanoyl, iso-C15) + phosphate  (cytosol)
   Genes: (WP_000154063.1 or SA45_RS20825) or (SA45_RS14135 or WP_000948651.1)

118. isopentadecanoyl-CDPdiacylglycerol-serine O-phosphatidyltransferase, EC 2.7.8.8
   CDP-1,2-diisopentadecanoylglycerol (13-methyl-tetradecanoyl, iso-C15) + L-serine => CMP + H+ + Phosphatidylserine (13-methyl-tetradecanoyl, iso-C15)  (cytosol)
   Genes: SA45_RS25210

119. isopentadecanoyl-phosphatidylserine decarboxylase, EC 4.1.1.65
   H+ + Phosphatidylserine (13-methyl-tetradecanoyl, iso-C15) => CO2 + Phosphatidylethanolamine (13-methyl-tetradecanoyl, iso-C15)  (cytosol)
   Genes: SA45_RS14550

120. isohexadecanoyl-glycerol-3-phosphate O-acyltransferase, EC 2.3.1.15
   Glycerol 3-phosphate + H+ + fa6coa,Iso-C16:0 CoA Isohexadecanoyl-CoA => 1-isohexadecanoyl-sn-glycerol 3-phosphate (14-methyl-pentadecanoyl, iso-C16) + CoA  (cytosol)
   Genes: (WP_001272784.1 or SA45_RS24730) or (SA45_RS15830 and SA45_RS24545)

121. isohexadecanoyl-1-acylglycerol-3-phosphate O-acyltransferase, EC 2.3.1.51
   1-isohexadecanoyl-sn-glycerol 3-phosphate (14-methyl-pentadecanoyl, iso-C16) + fa6coa,Iso-C16:0 CoA Isohexadecanoyl-CoA => CoA + H+ + 1,2-diisohexadecanoyl-sn-glycerol 3-phosphate (14-methyl-pentadecanoyl, iso-C16)  (cytosol)
   Genes: SA45_RS26275 or WP_000965730.1

122. isohexadecanoyl-phosphatidate cytidylyltransferase, EC 2.7.7.41
   CTP + H+ + 1,2-diisohexadecanoyl-sn-glycerol 3-phosphate (14-methyl-pentadecanoyl, iso-C16) => CDP-1,2-diisohexadecanoylglycerol (14-methyl-pentadecanoyl, iso-C16) + Diphosphate  (cytosol)
   Genes: SA45_RS23740 or WP_000922422.1

123. isohexadecanoyl-CDPdiacylglycerolsn-glycerol-3-phosphate 3-phosphatidyltransferase, EC 2.7.8.5
   CDP-1,2-diisohexadecanoylglycerol (14-methyl-pentadecanoyl, iso-C16) + Glycerol 3-phosphate => CMP + H+ + Phosphatidylglycerophosphate (14-methylpentadecanoyl, iso-C16)  (cytosol)
   Genes: SA45_RS10485 or WP_001160192.1

124. isohexadecanoyl-Phosphatidylglycerophosphate phosphohydrolase, EC 3.1.3.27
   H2O + Phosphatidylglycerophosphate (14-methylpentadecanoyl, iso-C16) => Phosphatidylglycerol (14-methylpentadecanoyl, iso-C16) + phosphate  (cytosol)
   Genes: (SA45_RS20825 or WP_000154063.1) or (WP_000948651.1 or SA45_RS14135)

125. isohexadecanoyl-CDPdiacylglycerol-serine O-phosphatidyltransferase, EC 2.7.8.8
   CDP-1,2-diisohexadecanoylglycerol (14-methyl-pentadecanoyl, iso-C16) + L-serine => CMP + H+ + Phosphatidylserine (14-methyl-pentadecanoyl, iso-C16)  (cytosol)
   Genes: SA45_RS25210

126. isohexadecanoyl-phosphatidylserine decarboxylase, EC 4.1.1.65
   H+ + Phosphatidylserine (14-methyl-pentadecanoyl, iso-C16) => CO2 + Phosphatidylethanolamine (14-methyl-pentadecanoyl, iso-C16)  (cytosol)
   Genes: SA45_RS14550

127. isoheptadecanoyl-glycerol-3-phosphate O-acyltransferase, EC 2.3.1.15
   Glycerol 3-phosphate + fa11coa, Iso-C17:0 CoA Isoheptadecanoyl-CoA => 1-isoheptadecanoyl-sn-glycerol 3-phosphate (15-methyl-hexadecanoyl, iso-C17) + CoA  (cytosol)
   Genes: (SA45_RS24730 or WP_001272784.1) or (SA45_RS24545 and SA45_RS15830)

128. isoheptadecanoyl-1-acylglycerol-3-phosphate O-acyltransferase, EC 2.3.1.51
   1-isoheptadecanoyl-sn-glycerol 3-phosphate (15-methyl-hexadecanoyl, iso-C17) + fa11coa, Iso-C17:0 CoA Isoheptadecanoyl-CoA => CoA + 1,2-diisoheptadecanoyl-sn-glycerol 3-phosphate (15-methyl-hexadecanoyl, iso-C17)  (cytosol)
   Genes: SA45_RS26275 or WP_000965730.1

129. isoheptadecanoyl-phosphatidate cytidylyltransferase, EC 2.7.7.41
   CTP + H+ + 1,2-diisoheptadecanoyl-sn-glycerol 3-phosphate (15-methyl-hexadecanoyl, iso-C17) => CDP-1,2-diisoheptadecanoylglycerol (15-methyl-hexadecanoyl, iso-C17) + Diphosphate  (cytosol)
   Genes: WP_000922422.1 or SA45_RS23740

130. isoheptadecanoyl-CDPdiacylglycerolsn-glycerol-3-phosphate 3-phosphatidyltransferase, EC 2.7.8.5
   CDP-1,2-diisoheptadecanoylglycerol (15-methyl-hexadecanoyl, iso-C17) + Glycerol 3-phosphate => CMP + H+ + Phosphatidylglycerophosphate (15-methyl-hexadecanoyl, iso-C17)  (cytosol)
   Genes: SA45_RS10485 or WP_001160192.1

131. isoheptadecanoyl-Phosphatidylglycerophosphate phosphohydrolase, EC 3.1.3.27
   H2O + Phosphatidylglycerophosphate (15-methyl-hexadecanoyl, iso-C17) => Phosphatidylglycerol (15-methyl-hexadecanoyl, iso-C17) + phosphate  (cytosol)
   Genes: (WP_000154063.1 or SA45_RS20825) or (WP_000948651.1 or SA45_RS14135)

132. isoheptadecanoyl-CDPdiacylglycerol-serine O-phosphatidyltransferase, EC 2.7.8.8
   CDP-1,2-diisoheptadecanoylglycerol (15-methyl-hexadecanoyl, iso-C17) + L-serine => CMP + H+ + Phosphatidylserine (15-methyl-hexadecanoyl, iso-C17)  (cytosol)
   Genes: SA45_RS25210

133. isoheptadecanoyl-phosphatidylserine decarboxylase, EC 4.1.1.65
   H+ + Phosphatidylserine (15-methyl-hexadecanoyl, iso-C17) => CO2 + Phosphatidylethanolamine (15-methyl-hexadecanoyl, iso-C17)  (cytosol)
   Genes: SA45_RS14550

134. Glycerol-3-Phosphate Dehydrogenase (NAD), EC 1.1.1.94
   Glycerol 3-phosphate + NAD+ <=> Dihydroxyacetone phosphate + H+ + NADH  (cytosol)
   Genes: SA45_RS11950 or SA45_RS11950

135. Alkaline Phosphatase, EC 3.1.3.1
   Dihydroxyacetone phosphate + H2O => glycerone + phosphate  (cytosol)
   Genes: WP_000217910.1 or WP_000985574.1

136. Acyl-CoA:glycerone-phosphate O-acyltransferase
   Acyl coenzyme A + Dihydroxyacetone phosphate <=> 1-acylglycerone 3-phosphate(2-) + CoA + H+  (cytosol)
   Genes: WP_001122767.1 or SA45_RS17335

137. glycerol-3-phosphate dehydrogenase (NADP), EC 1.1.1.94
   Glycerol 3-phosphate + NADP+ => Dihydroxyacetone phosphate + H+ + NADPH  (cytosol)
   Genes: SA45_RS11950 or SA45_RS11950

138. glycerol-3-phosphate dehydrogenase (ubiquinone-8), EC 1.1.99.5
   Glycerol 3-phosphate + Ubiquinone-8 => Dihydroxyacetone phosphate + Ubiquinol-8  (cytosol)
   Genes: WP_000448178.1

139. glycerol-3-phosphate dehydrogenase (menaquinone-8), EC 1.1.99.5
   Glycerol 3-phosphate + Menaquinone 8 => Dihydroxyacetone phosphate + Menaquinol 8  (cytosol)
   Genes: SA45_RS25145 or (SA45_RS11210 and (WP_000667161.1 or SA45_RS11205))

140. glycerol-3-phosphate dehydrogenase (demethylmenaquinone-8), EC 1.1.99.5
   2-Demethylmenaquinone 8 + Glycerol 3-phosphate => 2-Demethylmenaquinol 8 + Dihydroxyacetone phosphate  (cytosol)
   Genes: SA45_RS25145 or ((WP_000667161.1 or SA45_RS11205) and SA45_RS11210)

141. glycerol 3 phosphate dehydrogenase FAD irreversible
   FAD + Glycerol 3-phosphate => Dihydroxyacetone phosphate + FADH2  (cytosol)
   Genes: (WP_000667161.1 or SA45_RS11205) or SA45_RS25145 or SA45_RS11210 or WP_000448178.1

142. Phosphatidylserine syntase (n-C14:0), EC 2.7.8.8
   CDP-1,2-ditetradecanoylglycerol + L-serine => CMP + H+ + phosphatidylserine (ditetradecanoyl, n-C14:0)  (cytosol)
   Genes: SA45_RS25210

143. Phosphatidylserine decarboxylase (n-C14:0), EC 4.1.1.65
   H+ + phosphatidylserine (ditetradecanoyl, n-C14:0) => CO2 + phosphatidylethanolamine (ditetradecanoyl, n-C14:0)  (cytosol)
   Genes: SA45_RS14550

144. N-Acyl-L-amino-acid amidohydrolase
   N-Acyl-L-amino acid + H2O <=> R total + H+ + L-2-Amino acid  (cytosol)
   Genes: WP_001277822.1

145. CDP-choline:1-alkyl-2-acetylglycerol cholinephosphotransferase
   1-Alkyl-2-acetyl-sn-glycerol + CDPcholine <=> 2-Acetyl-1-alkyl-sn-glycero-3-phosphocholine + CMP + H+  (cytosol)
   Genes: WP_000052221.1

146. 6-carboxyhexanoate-CoA ligase, EC 6.2.1.14
   ATP + CoA + Pimelate => AMP + Pimeloyl-CoA + Diphosphate  (cytosol)

147. diacylglycerol kinase (n-C12:0), EC 2.7.1.107
   1,2-Diacyl-sn-glycerol (didodecanoyl, n-C12:0) + ATP => ADP + H+ + 1,2-didodecanoyl-sn-glycerol 3-phosphate  (cytosol)
   Genes: SA45_RS24735 or WP_000002900.1

148. diacylglycerol kinase (n-C14:0), EC 2.7.1.107
   1,2-Diacyl-sn-glycerol (ditetradecanoyl, n-C14:0) + ATP => ADP + H+ + 1,2-ditetradecanoyl-sn-glycerol 3-phosphate  (cytosol)
   Genes: WP_000002900.1 or SA45_RS24735

149. diacylglycerol kinase (n-C14:1), EC 2.7.1.107
   1,2-Diacyl-sn-glycerol (ditetradec-7-enoyl, n-C14:1) + ATP => ADP + H+ + 1,2-ditetradec-7-enoyl-sn-glycerol 3-phosphate  (cytosol)
   Genes: WP_000002900.1 or SA45_RS24735

150. diacylglycerol kinase (n-C16:0), EC 2.7.1.107
   1,2-Diacyl-sn-glycerol (dihexadecanoyl, n-C16:0) + ATP => ADP + H+ + 1,2-dihexadecanoyl-sn-glycerol 3-phosphate  (cytosol)
   Genes: SA45_RS24735 or WP_000002900.1

151. diacylglycerol kinase (n-C16:1), EC 2.7.1.107
   1,2-Diacyl-sn-glycerol (dihexadec-9-enoyl, n-C16:1) + ATP => ADP + H+ + 1,2-dihexadec-9-enoyl-sn-glycerol 3-phosphate  (cytosol)
   Genes: WP_000002900.1 or SA45_RS24735

152. diacylglycerol kinase (n-C18:0), EC 2.7.1.107
   1,2-Diacyl-sn-glycerol (dioctadecanoyl, n-C18:0) + ATP => ADP + H+ + 1,2-dioctadecanoyl-sn-glycerol 3-phosphate  (cytosol)
   Genes: WP_000002900.1 or SA45_RS24735

153. diacylglycerol kinase (n-C18:1), EC 2.7.1.107
   1,2-Diacyl-sn-glycerol (dioctadec-11-enoyl, n-C18:1) + ATP => ADP + H+ + 1,2-dioctadec-11-enoyl-sn-glycerol 3-phosphate  (cytosol)
   Genes: WP_000002900.1 or SA45_RS24735

154. Ethanolamine-Phosphate Cytidylyltransferase, EC 2.7.7.14
   (2-Aminoethyl)phosphonate + CTP + H+ => CMP-2-aminoethylphosphonate + Diphosphate  (cytosol)
   Genes: SA45_RS21100

155. Glycerophosphodiester Phosphodiesterase (Glycerophosphocholine), EC 3.1.4.2, 3.1.4.46
   sn-Glycero-3-phosphocholine + H2O => Choline + Glycerol 3-phosphate + H+  (cytosol)
   Genes: (SA45_RS09760 or WP_000073548.1 or WP_000858952.1) or SA45_RS11220

156. Choline dehydrogenase (NADP)
   Choline + NADP+ <=> betaine aldehyde + H+ + NADPH  (cytosol)
   Genes: WP_000152567.1 or WP_000864936.1 or SA45_RS18850 or SA45_RS14325 or SA45_RS23010

157. Phosphatidylcholine:Sterol O-Acyltransferase, EC 2.3.1.43
   cholesterol + Phosphatidylcholine => lysophosphatidylcholine + cholesterol ester  (cytosol)
   Genes: SA45_RS22475 or WP_000118931.1

158. Lysolecithin 2,3-acylmutase
   2-Acyl-Sn-Glycero-3-Phosphocholine <=> lysophosphatidylcholine  (cytosol)
   Genes: SA45_RS10240 or WP_000071169.1

159. anteisoheptadecanoyl-Diacylglycerol kinase, EC 2.7.1.107
   1,2-Dianteisoheptadecanoyl-sn-glycerol + ATP => ADP + H+ + 1,2-dianteisoheptadecanoyl-sn-glycerol 3-phosphate (14-methyl-hexadecanoyl, anteiso-C17)  (cytosol)
   Genes: SA45_RS24735 or WP_000002900.1

160. anteisopentadecanoyl-Diacylglycerol kinase, EC 2.7.1.107
   1,2-Dianteisopentadecanoyl-sn-glycerol + ATP => ADP + H+ + 1,2-dianteisopentadecanoyl-sn-glycerol 3-phosphate (12-methyl-tetradecanoyl, anteiso-C15)  (cytosol)
   Genes: SA45_RS24735 or WP_000002900.1

161. isoheptadecanoyl-Diacylglycerol kinase, EC 2.7.1.107
   1,2-Diisoheptadecanoyl-sn-glycerol + ATP => ADP + H+ + 1,2-diisoheptadecanoyl-sn-glycerol 3-phosphate (15-methyl-hexadecanoyl, iso-C17)  (cytosol)
   Genes: WP_000002900.1 or SA45_RS24735

162. isohexadecanoyl-Diacylglycerol kinase, EC 2.7.1.107
   1,2-Diisohexadecanoyl-sn-glycerol + ATP => ADP + H+ + 1,2-diisohexadecanoyl-sn-glycerol 3-phosphate (14-methyl-pentadecanoyl, iso-C16)  (cytosol)
   Genes: WP_000002900.1 or SA45_RS24735

163. isopentadecanoyl-Diacylglycerol kinase, EC 2.7.1.107
   1,2-Diisopentadecanoyl-sn-glycerol + ATP => ADP + H+ + 1,2-diisopentadecanoyl-sn-glycerol 3-phosphate (13-methyl-tetradecanoyl, iso-C15)  (cytosol)
   Genes: SA45_RS24735 or WP_000002900.1

164. isotetradecanoyl-Diacylglycerol kinase, EC 2.7.1.107
   1,2-Diisotetradecanoyl-sn-glycerol + ATP => ADP + H+ + 1,2-diisotetradecanoyl-sn-glycerol 3-phosphate (12-methyl-tridecanoyl, iso-C14)  (cytosol)
   Genes: SA45_RS24735 or WP_000002900.1

165. Lysophospholipase L1 (2-acylglycerophosphoethanolamine, n-C12:0), EC 3.1.1.5
   1-Acyl-sn-glycero-3-phosphoethanolamine (n-C12:0) + H2O => laurate + sn-Glycero-3-phosphoethanolamine + H+  (cytosol)
   Genes: SA45_RS21970 or WP_000487685.1

166. Glycerophosphodiester phosphodiesterase (Glycerophosphoethanolamine), EC 3.1.4.46
   sn-Glycero-3-phosphoethanolamine + H2O => Ethanolamine + Glycerol 3-phosphate + H+  (cytosol)
   Genes: (WP_000858952.1 or WP_000073548.1 or SA45_RS09760) or SA45_RS11220

167. Lysophospholipase L1 (2-acylglycerophosphoethanolamine, n-C14:0), EC 3.1.1.5
   1-Acyl-sn-glycero-3-phosphoethanolamine (n-C14:0) + H2O => sn-Glycero-3-phosphoethanolamine + H+ + tetradecanoate (n-C14:0)  (cytosol)
   Genes: SA45_RS21970 or WP_000487685.1

168. Lysophospholipase L1 (2-acylglycerophosphoethanolamine, n-C14:1), EC 3.1.1.5
   1-Acyl-sn-glycero-3-phosphoethanolamine (n-C14:1) + H2O => sn-Glycero-3-phosphoethanolamine + H+ + tetradecenoate (n-C14:1)  (cytosol)
   Genes: WP_000487685.1 or SA45_RS21970

169. Lysophospholipase L1 (2-acylglycerophosphoethanolamine, n-C16:0), EC 3.1.1.5
   1-Acyl-sn-glycero-3-phosphoethanolamine (n-C16:0) + H2O => sn-Glycero-3-phosphoethanolamine + H+ + Hexadecanoate (n-C16:0)  (cytosol)
   Genes: SA45_RS21970 or WP_000487685.1

170. Lysophospholipase L1 (2-acylglycerophosphoethanolamine, n-C16:1), EC 3.1.1.5
   1-Acyl-sn-glycero-3-phosphoethanolamine (n-C16:1) + H2O => sn-Glycero-3-phosphoethanolamine + H+ + Hexadecenoate (n-C16:1)  (cytosol)
   Genes: SA45_RS21970 or WP_000487685.1

171. Lysophospholipase L1 (2-acylglycerophosphoethanolamine, n-C18:0), EC 3.1.1.5
   1-Acyl-sn-glycero-3-phosphoethanolamine (n-C18:0) + H2O => sn-Glycero-3-phosphoethanolamine + H+ + octadecanoate (n-C18:0)  (cytosol)
   Genes: WP_000487685.1 or SA45_RS21970

172. Lysophospholipase L1 (2-acylglycerophosphoethanolamine, n-C18:1), EC 3.1.1.5
   1-Acyl-sn-glycero-3-phosphoethanolamine (n-C18:1) + H2O => sn-Glycero-3-phosphoethanolamine + H+ + octadecenoate (n-C18:1)  (cytosol)
   Genes: SA45_RS21970 or WP_000487685.1

173. Lysophospholipase L1 (2-acylglycerophosphoglycerol, n-C12:0), EC 3.1.1.5
   1-Acyl-sn-glycero-3-phosphoglycerol (n-C12:0) + H2O => laurate + Glycerophosphoglycerol + H+  (cytosol)
   Genes: SA45_RS21970 or WP_000487685.1

174. Glycerophosphodiester phosphodiesterase (Glycerophosphoglycerol), EC 3.1.4.46
   Glycerophosphoglycerol + H2O => Glycerol 3-phosphate + Glycerol + H+  (cytosol)
   Genes: (WP_000858952.1 or WP_000073548.1 or SA45_RS09760) or SA45_RS11220

175. Lysophospholipase L1 (2-acylglycerophosphoglycerol, n-C14:0), EC 3.1.1.5
   1-Acyl-sn-glycero-3-phosphoglycerol (n-C14:0) + H2O => Glycerophosphoglycerol + H+ + tetradecanoate (n-C14:0)  (cytosol)
   Genes: SA45_RS21970 or WP_000487685.1

176. Lysophospholipase L1 (2-acylglycerophosphoglycerol, n-C14:1), EC 3.1.1.5
   1-Acyl-sn-glycero-3-phosphoglycerol (n-C14:1) + H2O => Glycerophosphoglycerol + H+ + tetradecenoate (n-C14:1)  (cytosol)
   Genes: WP_000487685.1 or SA45_RS21970

177. Lysophospholipase L1 (2-acylglycerophosphoglycerol, n-C16:0), EC 3.1.1.5
   1-Acyl-sn-glycero-3-phosphoglycerol (n-C16:0) + H2O => Glycerophosphoglycerol + H+ + Hexadecanoate (n-C16:0)  (cytosol)
   Genes: SA45_RS21970 or WP_000487685.1

178. Lysophospholipase L1 (2-acylglycerophosphoglycerol, n-C16:1), EC 3.1.1.5
   1-Acyl-sn-glycero-3-phosphoglycerol (n-C16:1) + H2O => Glycerophosphoglycerol + H+ + Hexadecenoate (n-C16:1)  (cytosol)
   Genes: WP_000487685.1 or SA45_RS21970

179. Lysophospholipase L1 (2-acylglycerophosphoglycerol, n-C18:0), EC 3.1.1.5
   1-Acyl-sn-glycero-3-phosphoglycerol (n-C18:0) + H2O => Glycerophosphoglycerol + H+ + octadecanoate (n-C18:0)  (cytosol)
   Genes: WP_000487685.1 or SA45_RS21970

180. Lysophospholipase L1 (2-acylglycerophosphoglycerol, n-C18:1), EC 3.1.1.5
   1-Acyl-sn-glycero-3-phosphoglycerol (n-C18:1) + H2O => Glycerophosphoglycerol + H+ + octadecenoate (n-C18:1)  (cytosol)
   Genes: SA45_RS21970 or WP_000487685.1

181. Lysophospholipase L2 (2-acylglycerophosphotidate, n-C12:0), EC 3.1.1.5
   2-dodecanoyl-sn-glycerol 3-phosphate + H2O => laurate + Glycerol 3-phosphate + 2 H+  (cytosol)
   Genes: WP_000487685.1 or SA45_RS21970

182. Lysophospholipase L2 (2-acylglycerophosphotidate, n-C14:0), EC 3.1.1.5
   2-tetradecanoyl-sn-glycerol 3-phosphate + H2O => Glycerol 3-phosphate + 2 H+ + tetradecanoate (n-C14:0)  (cytosol)
   Genes: SA45_RS21970 or WP_000487685.1

183. Lysophospholipase L2 (2-acylglycerophosphotidate, n-C14:1), EC 3.1.1.5
   2-tetradec-7-enoyl-sn-glycerol 3-phosphate + H2O => Glycerol 3-phosphate + 2 H+ + tetradecenoate (n-C14:1)  (cytosol)
   Genes: WP_000487685.1 or SA45_RS21970

184. Lysophospholipase L2 (2-acylglycerophosphotidate, n-C16:0), EC 3.1.1.5
   2-hexadecanoyl-sn-glycerol 3-phosphate + H2O => Glycerol 3-phosphate + 2 H+ + Hexadecanoate (n-C16:0)  (cytosol)
   Genes: WP_000487685.1 or SA45_RS21970

185. Lysophospholipase L2 (2-acylglycerophosphotidate, n-C16:1), EC 3.1.1.5
   2-hexadec-9-enoyl-sn-glycerol 3-phosphate + H2O => Glycerol 3-phosphate + 2 H+ + Hexadecenoate (n-C16:1)  (cytosol)
   Genes: WP_000487685.1 or SA45_RS21970

186. Lysophospholipase L2 (2-acylglycerophosphotidate, n-C18:0), EC 3.1.1.5
   2-octadecanoyl-sn-glycerol 3-phosphate + H2O => Glycerol 3-phosphate + 2 H+ + octadecanoate (n-C18:0)  (cytosol)
   Genes: WP_000487685.1 or SA45_RS21970

187. Lysophospholipase L2 (2-acylglycerophosphotidate, n-C18:1), EC 3.1.1.5
   2-octadec-11-enoyl-sn-glycerol 3-phosphate + H2O => Glycerol 3-phosphate + 2 H+ + octadecenoate (n-C18:1)  (cytosol)
   Genes: WP_000487685.1 or SA45_RS21970

188. Lysophospholipase L2 (2-acylglycerophosphoethanolamine, n-C12:0), EC 3.1.1.5
   2-Acyl-sn-glycero-3-phosphoethanolamine (n-C12:0) + H2O => laurate + sn-Glycero-3-phosphoethanolamine + H+  (cytosol)
   Genes: WP_000487685.1 or SA45_RS21970

189. Lysophospholipase L2 (2-acylglycerophosphoethanolamine, n-C14:0), EC 3.1.1.5
   2-Acyl-sn-glycero-3-phosphoethanolamine (n-C14:0) + H2O => sn-Glycero-3-phosphoethanolamine + H+ + tetradecanoate (n-C14:0)  (cytosol)
   Genes: SA45_RS21970 or WP_000487685.1

190. Lysophospholipase L2 (2-acylglycerophosphoethanolamine, n-C14:1), EC 3.1.1.5
   2-Acyl-sn-glycero-3-phosphoethanolamine (n-C14:1) + H2O => sn-Glycero-3-phosphoethanolamine + H+ + tetradecenoate (n-C14:1)  (cytosol)
   Genes: WP_000487685.1 or SA45_RS21970

191. Lysophospholipase L2 (2-acylglycerophosphoethanolamine, n-C16:0), EC 3.1.1.5
   2-Acyl-sn-glycero-3-phosphoethanolamine (n-C16:0) + H2O => sn-Glycero-3-phosphoethanolamine + H+ + Hexadecanoate (n-C16:0)  (cytosol)
   Genes: WP_000487685.1 or SA45_RS21970

192. Lysophospholipase L2 (2-acylglycerophosphoethanolamine, n-C16:1), EC 3.1.1.5
   2-Acyl-sn-glycero-3-phosphoethanolamine (n-C16:1) + H2O => sn-Glycero-3-phosphoethanolamine + H+ + Hexadecenoate (n-C16:1)  (cytosol)
   Genes: SA45_RS21970 or WP_000487685.1

193. Lysophospholipase L2 (2-acylglycerophosphoethanolamine, n-C18:0), EC 3.1.1.5
   2-Acyl-sn-glycero-3-phosphoethanolamine (n-C18:0) + H2O => sn-Glycero-3-phosphoethanolamine + H+ + octadecanoate (n-C18:0)  (cytosol)
   Genes: WP_000487685.1 or SA45_RS21970

194. Lysophospholipase L2 (2-acylglycerophosphoethanolamine, n-C18:1), EC 3.1.1.5
   2-Acyl-sn-glycero-3-phosphoethanolamine (n-C18:1) + H2O => sn-Glycero-3-phosphoethanolamine + H+ + octadecenoate (n-C18:1)  (cytosol)
   Genes: SA45_RS21970 or WP_000487685.1

195. Lysophospholipase L2 (2-acylglycerophosphoglycerol, n-C12:0), EC 3.1.1.5
   2-Acyl-sn-glycero-3-phosphoglycerol (n-C12:0) + H2O => laurate + Glycerophosphoglycerol + H+  (cytosol)
   Genes: SA45_RS21970 or WP_000487685.1

196. Lysophospholipase L2 (2-acylglycerophosphoglycerol, n-C14:0), EC 3.1.1.5
   2-Acyl-sn-glycero-3-phosphoglycerol (n-C14:0) + H2O => Glycerophosphoglycerol + H+ + tetradecanoate (n-C14:0)  (cytosol)
   Genes: SA45_RS21970 or WP_000487685.1

197. Lysophospholipase L2 (2-acylglycerophosphoglycerol, n-C14:1), EC 3.1.1.5
   2-Acyl-sn-glycero-3-phosphoglycerol (n-C14:1) + H2O => Glycerophosphoglycerol + H+ + tetradecenoate (n-C14:1)  (cytosol)
   Genes: WP_000487685.1 or SA45_RS21970

198. Lysophospholipase L2 (2-acylglycerophosphoglycerol, n-C16:0), EC 3.1.1.5
   2-Acyl-sn-glycero-3-phosphoglycerol (n-C16:0) + H2O => Glycerophosphoglycerol + H+ + Hexadecanoate (n-C16:0)  (cytosol)
   Genes: SA45_RS21970 or WP_000487685.1

199. Lysophospholipase L2 (2-acylglycerophosphoglycerol, n-C16:1), EC 3.1.1.5
   2-Acyl-sn-glycero-3-phosphoglycerol (n-C16:1) + H2O => Glycerophosphoglycerol + H+ + Hexadecenoate (n-C16:1)  (cytosol)
   Genes: WP_000487685.1 or SA45_RS21970

200. Lysophospholipase L2 (2-acylglycerophosphoglycerol, n-C18:0), EC 3.1.1.5
   2-Acyl-sn-glycero-3-phosphoglycerol (n-C18:0) + H2O => Glycerophosphoglycerol + H+ + octadecanoate (n-C18:0)  (cytosol)
   Genes: WP_000487685.1 or SA45_RS21970

201. Lysophospholipase L2 (2-acylglycerophosphoglycerol, n-C18:1), EC 3.1.1.5
   2-Acyl-sn-glycero-3-phosphoglycerol (n-C18:1) + H2O => Glycerophosphoglycerol + H+ + octadecenoate (n-C18:1)  (cytosol)
   Genes: SA45_RS21970 or WP_000487685.1

202. Serine-phosphoethanolamine ethanolaminephosphohydrolase
   H2O + Serine phosphoethanolamine <=> O-phosphonatoethanaminium(1-) + H+ + L-serine  (cytosol)
   Genes: SA45_RS26225

203. Phosphoethanolamine Cytidyltransferase, EC 2.7.7.14
   CTP + O-phosphonatoethanaminium(1-) + H+ => CDP-ethanolamine(1-) + Diphosphate  (cytosol)
   Genes: SA45_RS21100

204. Alkyl Acylglycerol Phosphoethanolamine Transferase
   1-alkyl 2-acylglycerol + CDP-ethanolamine(1-) + H+ => 1-alkyl 2-acylglycerol 3-phosphoethanolamine + CMP + H2O  (cytosol)
   Genes: SA45_RS18175 or WP_000964138.1

205. S-Adenosyl-L-Methionine:Ethanolamine-Phosphate N-Methyltransferase, EC 2.1.1.103
   S-Adenosyl-L-methionine + O-phosphonatoethanaminium(1-) <=> N-methylethanolaminium phosphate(1-) + S-Adenosyl-L-homocysteine + H+  (cytosol)
   Genes: WP_000138962.1

206. CTP:N-methylethanolamine-phosphate cytidylyltransferase
   N-methylethanolaminium phosphate(1-) + CTP + H+ <=> CDP-N-methylethanolamine + Diphosphate  (cytosol)
   Genes: WP_000741640.1 or SA45_RS07660